One subsystem of SRR9275455.asm1 (Gibbons-Lab/2021_microbiome_course_data), a genome-scale metabolic model of an organism or community that the file does not name: 164 reactions and 106 genes.
The model file names no subsystems; reactions are grouped by the subsystem or pathway that their identifiers have in BiGG, VMH, KEGG or MetaCyc, so a group may be only a fragment of its pathway.

reaction | equation | compartment | EC | gene rule | PMID
2 Phosphoglycolate transport inout via proton symport | 2-Phosphoglycolate [extracellular space] + H+ [extracellular space] <-> 2-Phosphoglycolate [cytosol] + H+ [cytosol] | several | - | - | -
3 methylbutanoic acid transport H symport | 3 methylbutanoic acid [cytosol] + H+ [cytosol] <-> 3 methylbutanoic acid [extracellular space] + H+ [extracellular space] | several | - | - | -
MNXR68734 | 4-Hydroxy-benzyl alcohol [extracellular space] <-> 4-Hydroxy-benzyl alcohol [cytosol] | several | - | - | -
Trans-4-Hydroxy-L-proline transport (transport mechanism unknown - evidence from biolog data) | Trans 4 Hydroxy L proline [extracellular space] <-> Trans 4 Hydroxy L proline [cytosol] | several | - | - | -
Acetoacetate transport (transport mechanism unknown - evidence from biolog data) | Acetoacetate [extracellular space] <-> Acetoacetate [cytosol] | several | - | - | -
N-Acetyl-D-glucosamine transport via PEP:Pyr PTS | N-Acetyl-D-glucosamine [extracellular space] + Phosphoenolpyruvate [cytosol] -> N-Acetyl-D-glucosamine 6-phosphate [cytosol] + Pyruvate [cytosol] | several | - | k141_17_70 or k141_30_103 or (k141_17_70 and k141_30_103) | -
Galactose transport via PTS | D-Galactose [extracellular space] + Phosphoenolpyruvate [cytosol] <-> D-Galactose 6-phosphate [cytosol] + Pyruvate [cytosol] | several | - | k141_17_70 | -
L-alanine transport via ABC system | L-Alanine [extracellular space] + ATP [cytosol] + H2O [cytosol] -> ADP [cytosol] + L-Alanine [cytosol] + H+ [cytosol] + Phosphate [cytosol] | several | - | k141_20_34 or k141_31_105 or k141_31_51 or (k141_30_11 and k141_30_12 and k141_30_13 and k141_30_14) | -
ARBT6Pt | Arbutin 6-phosphate [extracellular space] <-> Arbutin 6-phosphate [cytosol] | several | - | - | -
Arbutin transport via PEPPyr PTS | Arbutin [extracellular space] + Phosphoenolpyruvate [cytosol] -> Arbutin 6-phosphate [cytosol] + Pyruvate [cytosol] | several | - | k141_17_70 or (k141_17_70 and k141_30_103) | -
L-arabinose transport via ABC system | L-Arabinose [extracellular space] + ATP [cytosol] + H2O [cytosol] -> ADP [cytosol] + L-Arabinose [cytosol] + H+ [cytosol] + Phosphate [cytosol] | several | 3.6.3.17 | k141_18_11 or (k141_20_41 and k141_20_46 and k141_46_46) | -
L-arabinose transport via proton symport | L-Arabinose [extracellular space] + H+ [extracellular space] -> L-Arabinose [cytosol] + H+ [cytosol] | several | - | k141_30_104 or k141_46_46 | -
L-ascorbate transport via PEP:Pyr PTS | L-Ascorbate [extracellular space] + Phosphoenolpyruvate [cytosol] -> L-ascorbate-6-phosphate [cytosol] + Pyruvate [cytosol] | several | - | k141_17_70 | -
Arsenite transport via diffusion (extracellular to cytoplasm) | Arsenite [cytosol] <-> Arsenite [extracellular space] | several | - | - | -
L-aspartate transport via ABC system | L-Aspartate [extracellular space] + ATP [cytosol] + H2O [cytosol] -> ADP [cytosol] + L-Aspartate [cytosol] + H+ [cytosol] + Phosphate [cytosol] | several | 3.6.3.21 | k141_20_34 or k141_31_105 or k141_31_51 or (k141_31_105 and k141_31_51) | -
Beta Alanine transport in via proton symport | Beta-Alanine [extracellular space] + H+ [extracellular space] -> Beta-Alanine [cytosol] + H+ [cytosol] | several | - | k141_66_24 | -
Biotin ABC transporter | ATP [cytosol] + Biotin [extracellular space] + H2O [cytosol] -> ADP [cytosol] + Biotin [cytosol] + H+ [cytosol] + Phosphate [cytosol] | several | - | k141_31_73 | -
Calcium efflux  via ABC system | ATP [cytosol] + Calcium [cytosol] + H2O [cytosol] -> ADP [cytosol] + Calcium [extracellular space] + H+ [cytosol] + Phosphate [cytosol] | several | 3.6.3.8 | k141_54_7 | -
Cadmium transport out via ABC system | ATP [cytosol] + Cadmium [cytosol] + H2O [cytosol] -> ADP [cytosol] + Cadmium [extracellular space] + H+ [cytosol] + Phosphate [cytosol] | several | 3.6.3.3, 3.6.3.46 | k141_23_4 | -
Cellobiose transport via ATP transporter | ATP [cytosol] + Cellobiose [extracellular space] + H2O [cytosol] -> ADP [cytosol] + Cellobiose [cytosol] + H+ [cytosol] + Phosphate [cytosol] | several | - | k141_15_5 and k141_47_70 and k141_63_113 | -
Choline transport via ABC system | ATP [cytosol] + Choline [extracellular space] + H2O [cytosol] -> ADP [cytosol] + Choline [cytosol] + H+ [cytosol] + Phosphate [cytosol] | several | - | k141_30_59 or k141_47_36 or (k141_2_16 and k141_46_69 and k141_66_6) | -
Choline sulfate transport in via ABC system | ATP [cytosol] + Choline sulfate [extracellular space] + H2O [cytosol] -> ADP [cytosol] + Choline sulfate [cytosol] + H+ [cytosol] + Phosphate [cytosol] | several | - | k141_30_59 | -
COAt | Coenzyme A [extracellular space] <-> Coenzyme A [cytosol] | several | - | - | -
L-carnitine transport via ABC system | ATP [cytosol] + L-Carnitine [extracellular space] + H2O [cytosol] -> ADP [cytosol] + L-Carnitine [cytosol] + H+ [cytosol] + Phosphate [cytosol] | several | - | k141_30_59 | -
L-cysteine transport via ABC system | ATP [cytosol] + L-Cysteine [extracellular space] + H2O [cytosol] -> ADP [cytosol] + L-Cysteine [cytosol] + H+ [cytosol] + Phosphate [cytosol] | several | 3.6.3.21 | k141_20_34 or k141_31_105 or k141_31_51 or (k141_31_105 and k141_31_107) | -
D-alanine transport via proton symport | D-Alanine [extracellular space] + H+ [extracellular space] -> D-Alanine [cytosol] + H+ [cytosol] | several | - | k141_46_12 or k141_46_16 | -
Dextrin transport in via proton symport | Dextrin [extracellular space] + H+ [extracellular space] -> Dextrin [cytosol] + H+ [cytosol] | several | - | - | -
Dipeptide transport via ABC system  ala asp | Ala L asp L [extracellular space] + ATP [cytosol] + H2O [cytosol] -> ADP [cytosol] + Ala L asp L [cytosol] + H+ [cytosol] + Phosphate [cytosol] | several | - | k141_63_115 and k141_63_116 and k141_63_153 | -
Dipeptide transport via ABC system  gly glu | ATP [cytosol] + Gly glu L [extracellular space] + H2O [cytosol] -> ADP [cytosol] + Gly glu L [cytosol] + H+ [cytosol] + Phosphate [cytosol] | several | - | k141_63_115 and k141_63_116 and k141_63_153 | -
Dipeptide transport via ABC system  met ala | ATP [cytosol] + H2O [cytosol] + Met L ala L C8H16N2O3S [extracellular space] -> ADP [cytosol] + H+ [cytosol] + Met L ala L C8H16N2O3S [cytosol] + Phosphate [cytosol] | several | - | k141_63_115 and k141_63_116 and k141_63_153 | -
Dipeptide transport via ABC system  gly asp | ATP [cytosol] + Gly asp L [extracellular space] + H2O [cytosol] -> ADP [cytosol] + Gly asp L [cytosol] + H+ [cytosol] + Phosphate [cytosol] | several | - | k141_63_115 and k141_63_116 and k141_63_153 | -
Dipeptide transport via ABC system  gly pro L | ATP [cytosol] + Gly pro L C7H12N2O3 [extracellular space] + H2O [cytosol] -> ADP [cytosol] + Gly pro L C7H12N2O3 [cytosol] + H+ [cytosol] + Phosphate [cytosol] | several | - | k141_63_115 and k141_63_116 and k141_63_153 | -
Dipeptide transport via ABC system  cgly | ATP [cytosol] + Cys Gly [extracellular space] + H2O [cytosol] -> ADP [cytosol] + Cys Gly [cytosol] + H+ [cytosol] + Phosphate [cytosol] | several | - | k141_63_115 and k141_63_116 and k141_63_153 | -
Dipeptide transport via ABC system  ala glu | Ala L glu L [extracellular space] + ATP [cytosol] + H2O [cytosol] -> ADP [cytosol] + Ala L glu L [cytosol] + H+ [cytosol] + Phosphate [cytosol] | several | - | k141_63_115 and k141_63_116 and k141_63_153 | -
Dipeptide transport via ABC system  gly asn | ATP [cytosol] + Gly asn L [extracellular space] + H2O [cytosol] -> ADP [cytosol] + Gly asn L [cytosol] + H+ [cytosol] + Phosphate [cytosol] | several | - | k141_63_115 and k141_63_116 and k141_63_153 | -
5-Deoxy-D-ribose transport by diffusion | 5'-deoxyribose [cytosol] -> 5'-deoxyribose [extracellular space] | several | - | - | -
D-serine transport via proton symport | H+ [extracellular space] + D-Serine [extracellular space] -> H+ [cytosol] + D-Serine [cytosol] | several | - | k141_46_12 or k141_46_16 | -
1-deoxy-d-xyluose transport | 1-deoxy-D-xylulose [extracellular space] <-> 1-deoxy-D-xylulose [periplasm] | several | - | - | -
Iron (II) transport via ABC system | ATP [cytosol] + Fe2+ [extracellular space] + H2O [cytosol] -> ADP [cytosol] + Fe2+ [cytosol] + H+ [cytosol] + Phosphate [cytosol] | several | - | k141_39_119 or k141_47_36 or k141_47_81 | -
Iron (III) transport via ABC system | ATP [cytosol] + Iron (Fe3+) [extracellular space] + H2O [cytosol] -> ADP [cytosol] + Iron (Fe3+) [cytosol] + H+ [cytosol] + Phosphate [cytosol] | several | 3.6.3.30 | k141_15_1 or k141_31_79 or k141_39_119 or k141_39_160 or k141_46_69 or k141_62_9 | -
Ferric iron uptake, plasma membrane | Iron (Fe3+) [extracellular space] <-> Iron (Fe3+) [cytosol] | several | - | k141_17_113 | -
Iron  III  dicitrate transport via ABC system | ATP [cytosol] + 2 Citrate [extracellular space] + Iron (Fe3+) [extracellular space] + H2O [cytosol] -> ADP [cytosol] + 2 Citrate [cytosol] + Iron (Fe3+) [cytosol] + H+ [cytosol] + Phosphate [cytosol] | several | - | k141_30_47 or k141_31_95 or k141_39_160 | -
D-fructose transport via PEP:Pyr PTS | D-Fructose [extracellular space] + Phosphoenolpyruvate [cytosol] -> D-Fructose 1-phosphate [cytosol] + Pyruvate [cytosol] | several | - | k141_17_70 | -
D-fructose transport in via proton symport (periplasm) | D-Fructose [periplasm] + H+ [periplasm] -> D-Fructose [cytosol] + H+ [cytosol] | several | - | k141_30_104 | -
Galactitol transport via PEP:Pyr PTS | Galactitol [extracellular space] + Phosphoenolpyruvate [cytosol] -> Galactitol 1-phosphate [cytosol] + Pyruvate [cytosol] | several | - | k141_17_70 | -
D-galactose transport via ABC system | ATP [cytosol] + D-Galactose [extracellular space] + H2O [cytosol] -> ADP [cytosol] + D-Galactose [cytosol] + H+ [cytosol] + Phosphate [cytosol] | several | 3.6.3.17 | k141_30_96 or k141_31_63 | -
D galactose transport in via proton symport | D-Galactose [extracellular space] + H+ [extracellular space] -> D-Galactose [cytosol] + H+ [cytosol] | several | - | k141_30_104 or k141_39_180 or k141_4_7 | -
D-glucosamine transport via PEP:Pyr PTS | D-Glucosamine [extracellular space] + Phosphoenolpyruvate [cytosol] -> D-Glucosamine 6-phosphate [cytosol] + Pyruvate [cytosol] | several | - | k141_17_70 or k141_30_103 | -
D-glucose transport via ABC system | ATP [cytosol] + D-Glucose [extracellular space] + H2O [cytosol] -> ADP [cytosol] + D-Glucose [cytosol] + H+ [cytosol] + Phosphate [cytosol] | several | 3.6.3.17 | k141_30_96 or (k141_17_83 and k141_46_47) or (k141_17_83 and k141_54_2) or (k141_18_11 and k141_30_29 and k141_46_47 and k141_54_2) | -
D-glucose transport via PEP:Pyr PTS | D-Glucose [extracellular space] + Phosphoenolpyruvate [cytosol] -> D-Glucose 6-phosphate [cytosol] + Pyruvate [cytosol] | several | - | k141_17_70 or k141_30_103 or (k141_17_70 and k141_30_103) | -
L-glutamine transport via ABC system | ATP [cytosol] + L-Glutamine [extracellular space] + H2O [cytosol] -> ADP [cytosol] + L-Glutamine [cytosol] + H+ [cytosol] + Phosphate [cytosol] | several | 3.6.3.21 | k141_20_34 or k141_31_105 or k141_31_51 or k141_39_20 or (k141_20_33 and k141_31_51) or (k141_20_34 and k141_31_106) or (k141_31_52 and k141_39_20) or (k141_31_105 and k141_31_106 and k141_31_107 and k141_31_108) or (k141_31_105 and k141_31_51 and k141_31_52 and k141_31_53) | -
Glucan transport via ATP transporter | ATP [cytosol] + Beta-1,3/1,4-glucan (Barley, n=6, Glc beta1->3,4 Glc) [extracellular space] + H2O [cytosol] -> ADP [cytosol] + Beta-1,3/1,4-glucan (Barley, n=6, Glc beta1->3,4 Glc) [cytosol] + H+ [cytosol] + Phosphate [cytosol] | several | - | - | -
Glucan transport via ATP transporter | ATP [cytosol] + Beta-1,3/1,4-glucan (Barley, n=4, Glc beta1->3,4 Glc) [extracellular space] + H2O [cytosol] -> ADP [cytosol] + Beta-1,3/1,4-glucan (Barley, n=4, Glc beta1->3,4 Glc) [cytosol] + H+ [cytosol] + Phosphate [cytosol] | several | - | - | -
L-glutamate transport via ABC system | ATP [cytosol] + L-Glutamate [extracellular space] + H2O [cytosol] -> ADP [cytosol] + L-Glutamate [cytosol] + H+ [cytosol] + Phosphate [cytosol] | several | 3.6.3.21 | k141_20_34 or k141_31_105 or k141_31_51 or (k141_20_33 and k141_31_51) or (k141_31_105 and k141_31_51) | -
Glycine betaine transport via ABC system | ATP [cytosol] + Glycine betaine [extracellular space] + H2O [cytosol] -> ADP [cytosol] + Glycine betaine [cytosol] + H+ [cytosol] + Phosphate [cytosol] | several | - | k141_30_59 or k141_47_36 or (k141_2_16 and k141_46_69 and k141_66_6) | -
Sn-Glycerol 3-phosphate transport via ABC system | ATP [cytosol] + Glycerol 3-phosphate [extracellular space] + H2O [cytosol] -> ADP [cytosol] + Glycerol 3-phosphate [cytosol] + H+ [cytosol] + Phosphate [cytosol] | several | 3.6.3.20 | (k141_46_2 and k141_46_47) or (k141_30_29 and k141_46_47 and k141_54_2) | -
Glycine transport via ABC system | ATP [cytosol] + Glycine [periplasm] + H2O [cytosol] -> ADP [cytosol] + Glycine [cytosol] + H+ [cytosol] + Phosphate [cytosol] | several | - | (k141_31_106 and k141_31_51 and k141_31_53) or (k141_30_11 and k141_30_12 and k141_30_13 and k141_30_14) | -
Glutathione transport | ATP [cytosol] + Reduced glutathione [extracellular space] + H2O [cytosol] -> ADP [cytosol] + Reduced glutathione [cytosol] + H+ [cytosol] + Phosphate [cytosol] | several | - | k141_63_153 or (k141_31_105 and k141_31_107) or (k141_31_105 and k141_31_51) or (k141_63_114 and k141_63_153) or (k141_63_115 and k141_63_153) or (k141_20_50 and k141_20_51 and k141_63_153) or (k141_63_114 and k141_63_115 and k141_63_153) | -
H2s transport (diffusion) | Hydrogen sulfide [cytosol] <-> Hydrogen sulfide [extracellular space] | several | - | none (spontaneous) | -
Hexanesulfonate transport via ABC system | ATP [cytosol] + H2O [cytosol] + Hexanesulfonate [extracellular space] -> ADP [cytosol] + H+ [cytosol] + Hexanesulfonate [cytosol] + Phosphate [cytosol] | several | - | k141_64_15 | -
L-histidine transport via ABC system | ATP [cytosol] + H2O [cytosol] + L-Histidine [extracellular space] -> ADP [cytosol] + H+ [cytosol] + L-Histidine [cytosol] + Phosphate [cytosol] | several | 3.6.3.21 | k141_20_34 or k141_31_105 or k141_31_51 | -
L histidine reversible transport via proton symport | H+ [extracellular space] + L-Histidine [extracellular space] -> H+ [cytosol] + L-Histidine [cytosol] | several | - | k141_66_24 | -
Hydroxymethl pyrimidine phosphate ABC transport | 4-Amino-5-hydroxymethyl-2-methylpyrimidine [extracellular space] + ATP [cytosol] + H2O [cytosol] -> 4-Amino-5-hydroxymethyl-2-methylpyrimidine [cytosol] + ADP [cytosol] + H+ [cytosol] + Phosphate [cytosol] | several | - | k141_39_87 | -
Indoleacetaldehyde transport  extracellular | Indole 3 acetaldehyde [cytosol] <-> Indole 3 acetaldehyde [extracellular space] | several | - | - | -
L-isoleucine transport via ABC system | ATP [cytosol] + H2O [cytosol] + L-Isoleucine [extracellular space] -> ADP [cytosol] + H+ [cytosol] + L-Isoleucine [cytosol] + Phosphate [cytosol] | several | - | k141_20_34 or k141_31_105 or k141_31_51 or (k141_30_11 and k141_30_12 and k141_30_13 and k141_30_14) | -
L isoleucine reversible transport via proton symport | H+ [extracellular space] + L-Isoleucine [extracellular space] -> H+ [cytosol] + L-Isoleucine [cytosol] | several | - | k141_30_67 or k141_56_48 or (k141_30_67 and k141_30_68) | -
Myo-Inositol transport (transport mechanism unknown - evidence from biolog data) | Myo-Inositol [extracellular space] <-> Myo-Inositol [cytosol] | several | - | - | -
Inositol transport in via ABC transport | ATP [cytosol] + H2O [cytosol] + Myo-Inositol [extracellular space] -> ADP [cytosol] + H+ [cytosol] + Myo-Inositol [cytosol] + Phosphate [cytosol] | several | - | k141_54_2 | -
Inositol transport in via proton symport | H+ [extracellular space] + Myo-Inositol [extracellular space] -> H+ [cytosol] + Myo-Inositol [cytosol] | several | - | k141_30_104 or k141_63_123 | -
Lactose transport via ABC system (import) | ATP [cytosol] + H2O [cytosol] + Lactose [extracellular space] -> ADP [cytosol] + H+ [cytosol] + Lactose [cytosol] + Phosphate [cytosol] | several | - | (k141_17_83 and k141_46_47) or (k141_20_41 and k141_46_2) | -
Cysteate transport via ABC system | L-Cysteate [extracellular space] + ATP [cytosol] + H2O [cytosol] -> L-Cysteate [cytosol] + ADP [cytosol] + H+ [cytosol] + Phosphate [cytosol] | several | - | k141_64_15 | -
L-leucine transport via ABC system | ATP [cytosol] + H2O [cytosol] + L-Leucine [extracellular space] -> ADP [cytosol] + H+ [cytosol] + L-Leucine [cytosol] + Phosphate [cytosol] | several | - | k141_20_34 or k141_31_105 or k141_31_51 or (k141_30_11 and k141_30_12 and k141_30_13 and k141_30_14) | -
L-leucine transport in via sodium symport | L-Leucine [periplasm] + Sodium [periplasm] <-> L-Leucine [cytosol] + Sodium [cytosol] | several | - | k141_56_48 | -
L leucine reversible transport via proton symport | H+ [extracellular space] + L-Leucine [extracellular space] -> H+ [cytosol] + L-Leucine [cytosol] | several | - | k141_30_67 or k141_39_4 or k141_56_48 or (k141_30_67 and k141_30_68) | -
Lipoate transport via proton symport | H+ [extracellular space] + Lipoate [extracellular space] -> H+ [cytosol] + Lipoate [cytosol] | several | - | k141_11_13 | -
Laminoribiose transport via ABC-transporter | ATP [cytosol] + H2O [cytosol] + Laminaribiose [extracellular space] -> ADP [cytosol] + H+ [cytosol] + Laminaribiose [cytosol] + Phosphate [cytosol] | several | - | k141_30_96 | -
MALTHPabc | ATP [cytosol] + H2O [cytosol] + Maltoheptaose [extracellular space] -> ADP [cytosol] + H+ [cytosol] + Maltoheptaose [cytosol] + Phosphate [cytosol] | several | - | k141_17_83 and k141_54_2 | -
Maltohexaose transport via ABC system | ATP [cytosol] + H2O [cytosol] + Maltohexaose [extracellular space] -> ADP [cytosol] + H+ [cytosol] + Maltohexaose [cytosol] + Phosphate [cytosol] | several | - | k141_20_46 and k141_46_46 and k141_46_47 and k141_54_2 | -
Maltotriose transport via ABC system | ATP [cytosol] + H2O [cytosol] + Maltotriose [extracellular space] -> ADP [cytosol] + H+ [cytosol] + Maltotriose [cytosol] + Phosphate [cytosol] | several | 3.6.3 | k141_30_96 or k141_46_47 or (k141_20_46 and k141_46_46 and k141_46_47 and k141_54_2) | -
Maltose transport via ABC system | ATP [cytosol] + H2O [cytosol] + Maltose [extracellular space] -> ADP [cytosol] + H+ [cytosol] + Maltose [cytosol] + Phosphate [cytosol] | several | 3.6.3.19 | k141_30_96 or k141_46_47 or k141_54_2 or (k141_17_83 and k141_46_47) or (k141_17_83 and k141_54_2) or (k141_30_29 and k141_36_13) or (k141_46_46 and k141_46_47) or (k141_20_46 and k141_46_46 and k141_46_47) or (k141_18_11 and k141_30_29 and k141_46_47 and k141_54_2) | -
Maltose transport via PEP:Pyr PTS | Maltose [extracellular space] + Phosphoenolpyruvate [cytosol] -> Maltose 6'-phosphate [cytosol] + Pyruvate [cytosol] | several | - | k141_17_70 or k141_30_103 | -
D-Malate transport (transport mechanism unknown - evidence from biolog data) | D-Malate [extracellular space] <-> D-Malate [cytosol] | several | - | - | -
Mannobiose transport via ABC transporter | ATP [cytosol] + H2O [cytosol] + Mannobiose (beta-1,4) [extracellular space] -> ADP [cytosol] + H+ [cytosol] + Mannobiose (beta-1,4) [cytosol] + Phosphate [cytosol] | several | - | k141_15_5 and k141_47_70 and k141_63_113 | -
Mannotriose transport via ABC transporter | ATP [cytosol] + H2O [cytosol] + Mannotriose (beta-1,4) [extracellular space] -> ADP [cytosol] + H+ [cytosol] + Mannotriose (beta-1,4) [cytosol] + Phosphate [cytosol] | several | - | k141_15_5 and k141_47_70 and k141_63_113 | -
D-mannose transport via PEP:Pyr PTS | D-Mannose [extracellular space] + Phosphoenolpyruvate [cytosol] -> D-Mannose 6-phosphate [cytosol] + Pyruvate [cytosol] | several | - | k141_17_70 | -
Melibiose transport via ABC system (import) | ATP [cytosol] + H2O [cytosol] + Melibiose [extracellular space] -> ADP [cytosol] + H+ [cytosol] + Melibiose [cytosol] + Phosphate [cytosol] | several | - | k141_30_96 | -
D-methionine transport via ABC system | ATP [cytosol] + H2O [cytosol] + D-Methionine [extracellular space] -> ADP [cytosol] + H+ [cytosol] + D-Methionine [cytosol] + Phosphate [cytosol] | several | - | k141_2_17 or (k141_2_16 and k141_2_17) or (k141_2_17 and k141_64_29) or (k141_20_33 and k141_31_105 and k141_31_51) or (k141_2_16 and k141_2_17 and k141_2_18) | -
L-Methionine S-oxide transport via ABC system | ATP [cytosol] + H2O [cytosol] + L-Methionine Sulfoxide [extracellular space] -> ADP [cytosol] + H+ [cytosol] + L-Methionine Sulfoxide [cytosol] + Phosphate [cytosol] | several | - | k141_2_16 or (k141_2_16 and k141_2_18) | -
L-Methionine R-oxide transport via ABC system | ATP [cytosol] + H2O [cytosol] + L-methionine-R-sulfoxide [extracellular space] -> ADP [cytosol] + H+ [cytosol] + L-methionine-R-sulfoxide [cytosol] + Phosphate [cytosol] | several | - | k141_2_16 or (k141_2_16 and k141_2_18) | -
L methionine R oxide transport via ABC system | ATP [cytosol] + H2O [cytosol] + L methionine R oxide [extracellular space] -> ADP [cytosol] + H+ [cytosol] + L methionine R oxide [cytosol] + Phosphate [cytosol] | several | - | k141_2_17 or (k141_20_33 and k141_31_105 and k141_31_51) | -
L methionine S oxide transport via ABC system | ATP [cytosol] + H2O [cytosol] + L Methionine S oxide [extracellular space] -> ADP [cytosol] + H+ [cytosol] + L Methionine S oxide [cytosol] + Phosphate [cytosol] | several | - | k141_2_17 or (k141_20_33 and k141_31_105 and k141_31_51) | -
L-methionine transport via ABC system | ATP [cytosol] + H2O [cytosol] + L-Methionine [extracellular space] -> ADP [cytosol] + H+ [cytosol] + L-Methionine [cytosol] + Phosphate [cytosol] | several | - | k141_20_34 or k141_2_16 or k141_2_17 or k141_31_105 or k141_31_51 or (k141_2_16 and k141_2_17) or (k141_20_33 and k141_31_105 and k141_31_51) or (k141_2_16 and k141_2_17 and k141_2_18) | -
D-Mannitol 1-phosphate transport (transport mechanism unknown - evidence from biolog data) | D-Mannitol 1-phosphate [extracellular space] <-> D-Mannitol 1-phosphate [cytosol] | several | - | - | -
Mannitol transport via PEP:Pyr PTS | D-Mannitol [extracellular space] + Phosphoenolpyruvate [cytosol] -> D-Mannitol 1-phosphate [cytosol] + Pyruvate [cytosol] | several | - | k141_17_70 | -
Methanesulfonate transport via ABC system | ATP [cytosol] + H2O [cytosol] + Methanesulfonate [extracellular space] -> ADP [cytosol] + H+ [cytosol] + Methanesulfonate [cytosol] + Phosphate [cytosol] | several | - | k141_64_15 | -
Nickel transport via ABC system | ATP [cytosol] + H2O [cytosol] + Nickel [extracellular space] -> ADP [cytosol] + H+ [cytosol] + Nickel [cytosol] + Phosphate [cytosol] | several | 3.6.3.24 | k141_2_17 or k141_63_155 or (k141_63_114 and k141_63_155) | -
OXAt_1 | Oxalate [extracellular space] <-> Oxalate [cytosol] | several | - | - | -
L phenylalanine reversible transport via proton symport | H+ [extracellular space] + L-Phenylalanine [extracellular space] -> H+ [cytosol] + L-Phenylalanine [cytosol] | several | - | k141_46_16 or (k141_30_175 and k141_46_12) | -
Phosphate transport via ABC system | ATP [cytosol] + H2O [cytosol] + Phosphate [extracellular space] -> ADP [cytosol] + H+ [cytosol] + 2 Phosphate [cytosol] | several | 3.6.3.27 | k141_64_28 or k141_64_29 or k141_64_30 or (k141_64_28 and k141_64_29) or (k141_64_28 and k141_64_30) or (k141_64_28 and k141_64_29 and k141_64_30) or (k141_64_28 and k141_64_29 and k141_64_31) or (k141_64_28 and k141_64_29 and k141_64_30 and k141_64_31) | -
Propanoyl phosphate transport (transport mechanism unknown - evidence from biolog data) | Propanoyl phosphate [extracellular space] <-> Propanoyl phosphate [cytosol] | several | - | - | -
Diphosphate transport in via ABC system | ATP [cytosol] + H2O [cytosol] + Diphosphate [extracellular space] -> ADP [cytosol] + H+ [cytosol] + Phosphate [cytosol] + Diphosphate [cytosol] | several | - | k141_64_28 | -
Diphosphate transporter, | H+ [extracellular space] + Diphosphate [extracellular space] -> H+ [cytosol] + Diphosphate [cytosol] | several | - | k141_47_31 | -
Tripeptide Opp3 transport | ATP [cytosol] + H2O [cytosol] + Proline-histidine-glutamine tripeptide [extracellular space] -> ADP [cytosol] + H+ [cytosol] + Phosphate [cytosol] + Proline-histidine-glutamine tripeptide [cytosol] | several | - | k141_63_113 and k141_63_115 and k141_63_153 | -
L-proline transport via ABC system | ATP [cytosol] + H2O [cytosol] + L-Proline [extracellular space] -> ADP [cytosol] + H+ [cytosol] + Phosphate [cytosol] + L-Proline [cytosol] | several | - | k141_20_34 or k141_31_105 or k141_31_51 or k141_47_36 | -
Putrescine transport via ABC system | ATP [cytosol] + H2O [cytosol] + Putrescine [extracellular space] -> ADP [cytosol] + H+ [cytosol] + Phosphate [cytosol] + Putrescine [cytosol] | several | 3.6.3.31 | k141_18_16 or k141_62_9 or (k141_17_82 and k141_62_9) | -
Agmatine/putrescine antiporter (periplasm) | Agmatine [periplasm] + Putrescine [cytosol] <-> Agmatine [cytosol] + Putrescine [periplasm] | several | - | k141_46_12 | -
Riboflavin transport in via proton symport | H+ [extracellular space] + Riboflavin C17H20N4O6 [extracellular space] -> H+ [cytosol] + Riboflavin C17H20N4O6 [cytosol] | several | - | k141_31_73 | -
L-Rhamnose transport (transport mechanism unknown - evidence from biolog data) | L-Rhamnose [extracellular space] <-> L-Rhamnose [cytosol] | several | - | - | -
L-rhamnose transport (ATP-dependent) | ATP [cytosol] + H2O [cytosol] + L-Rhamnose [extracellular space] -> ADP [cytosol] + H+ [cytosol] + Phosphate [cytosol] + L-Rhamnose [cytosol] | several | - | k141_63_113 and k141_63_153 and k141_63_156 | -
Tripeptide transport | ATP [cytosol] + H2O [cytosol] + Serine-glutamine-glycine tripeptide [extracellular space] -> ADP [cytosol] + H+ [cytosol] + Phosphate [cytosol] + Serine-glutamine-glycine tripeptide [cytosol] | several | - | k141_63_113 and k141_63_115 and k141_63_153 | -
L-serine transport via ABC system (periplasm) | ATP [cytosol] + H2O [cytosol] + L-Serine [periplasm] -> ADP [cytosol] + H+ [cytosol] + Phosphate [cytosol] + L-Serine [cytosol] | several | - | k141_30_11 and k141_30_12 and k141_30_13 and k141_30_14 | -
L serine reversible transport via proton symport | H+ [extracellular space] + L-Serine [extracellular space] -> H+ [cytosol] + L-Serine [cytosol] | several | - | k141_46_12 or k141_46_16 | -
SKMt2 | H+ [extracellular space] + Shikimate [extracellular space] -> H+ [cytosol] + Shikimate [cytosol] | several | - | k141_41_60 | -
Siderophore Mediated Iron Acquisition: Staphyloferrin A transport via ABC | ATP [cytosol] + H2O [cytosol] + Iron bound extracellular staphyloferrin B [extracellular space] -> ADP [cytosol] + Fe2+ [cytosol] + H+ [cytosol] + Phosphate [cytosol] + Staphyloferrin B [cytosol] | several | - | k141_47_36 | -
STFRNBt | Staphyloferrin B [cytosol] -> Staphyloferrin B [extracellular space] | several | - | - | -
Siderophore Mediated Iron Acquisition: Staphyloferrin B transport via ABC | ATP [cytosol] + H2O [cytosol] + Iron bound extracellular staphyloferrin A [extracellular space] -> ADP [cytosol] + Fe2+ [cytosol] + H+ [cytosol] + Phosphate [cytosol] + Staphyloferrin A [cytosol] | several | - | k141_47_36 | -
Siderophore Mediated Iron Acquisition: Staphyloferrin A export | ATP [cytosol] + H2O [cytosol] + Staphyloferrin A [cytosol] -> ADP [cytosol] + H+ [cytosol] + Phosphate [cytosol] + Staphyloferrin A [extracellular space] | several | - | k141_47_36 | -
Spermidine transport via ABC system | ATP [cytosol] + H2O [cytosol] + Spermidine [extracellular space] -> ADP [cytosol] + H+ [cytosol] + Phosphate [cytosol] + Spermidine [cytosol] | several | 3.6.3.31 | k141_17_82 or k141_18_16 or k141_62_9 | -
Sucrose ABC transporter (periplasm) | ATP [cytosol] + H2O [cytosol] + Sucrose [periplasm] -> ADP [cytosol] + H+ [cytosol] + Phosphate [cytosol] + Sucrose [cytosol] | several | - | k141_17_82 and k141_31_86 and k141_54_2 | -
Sucrose transport via PEP:Pyr PTS | Phosphoenolpyruvate [cytosol] + Sucrose [extracellular space] -> Pyruvate [cytosol] + Sucrose 6-phosphate [cytosol] | several | - | k141_17_70 or k141_30_103 or (k141_17_70 and k141_30_103) | -
Sulfate transport via ABC system | ATP [cytosol] + H2O [cytosol] + Sulfate [extracellular space] -> ADP [cytosol] + H+ [cytosol] + Phosphate [cytosol] + Sulfate [cytosol] | several | 3.6.3.25 | k141_39_20 or k141_62_9 or (k141_30_29 and k141_62_9) | -
Sulfur diffusion | Sulfur [extracellular space] <-> Sulfur [cytosol] | several | - | none (spontaneous) | -
Tartrate/succinate antiporter | Succinate [cytosol] + L-tartrate [extracellular space] <-> Succinate [extracellular space] + L-tartrate [cytosol] | several | - | - | -
Taurine transport via ABC system | ATP [cytosol] + H2O [cytosol] + Taurine [extracellular space] -> ADP [cytosol] + H+ [cytosol] + Phosphate [cytosol] + Taurine [cytosol] | several | 3.6.3.36 | k141_13_30 or k141_64_15 | -
Thiamine transport via ABC system | ATP [cytosol] + H2O [cytosol] + Thiamin [extracellular space] -> ADP [cytosol] + H+ [cytosol] + Phosphate [cytosol] + Thiamin [cytosol] | several | - | k141_39_87 | -
L threonine reversible transport via proton symport | H+ [extracellular space] + L-Threonine [extracellular space] -> H+ [cytosol] + L-Threonine [cytosol] | several | - | k141_46_16 | -
Trehalose  transport via ABC system | ATP [cytosol] + H2O [cytosol] + Trehalose [extracellular space] -> ADP [cytosol] + H+ [cytosol] + Phosphate [cytosol] + Trehalose [cytosol] | several | - | k141_46_47 or (k141_17_83 and k141_54_2) | -
Trehalose transport via PEP:Pyr PTS | Phosphoenolpyruvate [cytosol] + Trehalose [extracellular space] -> Pyruvate [cytosol] + Alpha,alpha'-Trehalose 6-phosphate [cytosol] | several | 2.7.1.69 | k141_17_70 | -
L tryptophan reversible transport via proton symport | H+ [extracellular space] + L-Tryptophan [extracellular space] -> H+ [cytosol] + L-Tryptophan [cytosol] | several | - | k141_46_12 or k141_46_16 | -
Thiosulfate transport via ABC system | ATP [cytosol] + H2O [cytosol] + Thiosulfate [extracellular space] -> ADP [cytosol] + H+ [cytosol] + Phosphate [cytosol] + Thiosulfate [cytosol] | several | 3.6.3.25 | k141_39_20 | -
L tyrosine reversible transport via proton symport | H+ [extracellular space] + L-Tyrosine [extracellular space] -> H+ [cytosol] + L-Tyrosine [cytosol] | several | - | k141_46_12 or k141_46_16 | -
Urate permease | H+ [extracellular space] + Urate [extracellular space] -> H+ [cytosol] + Urate [cytosol] | several | - | k141_47_46 | -
Uracil transport in via proton symport | H+ [extracellular space] + Uracil [extracellular space] -> H+ [cytosol] + Uracil [cytosol] | several | - | k141_47_25 | -
L-valine transport via ABC system | ATP [cytosol] + H2O [cytosol] + L-Valine [extracellular space] -> ADP [cytosol] + H+ [cytosol] + Phosphate [cytosol] + L-Valine [cytosol] | several | - | k141_20_34 or k141_31_105 or k141_31_51 or (k141_30_11 and k141_30_12 and k141_30_13 and k141_30_14) | -
L valine reversible transport via proton symport | H+ [extracellular space] + L-Valine [extracellular space] -> H+ [cytosol] + L-Valine [cytosol] | several | - | k141_30_67 or k141_39_4 or k141_56_48 or (k141_30_67 and k141_30_68) | -
Xanthine transport in via proton symport | H+ [extracellular space] + Xanthine [extracellular space] -> H+ [cytosol] + Xanthine [cytosol] | several | - | k141_47_46 | -
Xylotriose ABC transport | ATP [cytosol] + H2O [cytosol] + Xylotriose [extracellular space] -> ADP [cytosol] + H+ [cytosol] + Phosphate [cytosol] + Xylotriose [cytosol] | several | - | k141_47_51 | -
Oligo-xylan ABC transport | ATP [cytosol] + H2O [cytosol] + Xylan (4 backbone units, 1 glcur side chain) [extracellular space] -> ADP [cytosol] + H+ [cytosol] + Phosphate [cytosol] + Xylan (4 backbone units, 1 glcur side chain) [cytosol] | several | - | k141_47_51 or (k141_15_5 and k141_63_113 and k141_63_153) | -
Xylobiose ABC transport | ATP [cytosol] + H2O [cytosol] + Xylobiose [extracellular space] -> ADP [cytosol] + H+ [cytosol] + Phosphate [cytosol] + Xylobiose [cytosol] | several | - | k141_47_51 | -
D-xylose transport via ABC system | ATP [cytosol] + H2O [cytosol] + D-Xylose [extracellular space] -> ADP [cytosol] + H+ [cytosol] + Phosphate [cytosol] + D-Xylose [cytosol] | several | - | k141_47_51 or (k141_30_41 and k141_31_64) or (k141_15_5 and k141_63_113 and k141_63_153) | -
D-xylose transport in via proton symport | H+ [extracellular space] + D-Xylose [extracellular space] -> H+ [cytosol] + D-Xylose [cytosol] | several | - | k141_30_104 or k141_46_46 | -
Facilitated diffusion | Folate [extracellular space] -> Folate [cytosol] | several | - | k141_31_73 | -
Acetoin transport via ABC system | R Acetoin [extracellular space] + ATP [cytosol] + H2O [cytosol] -> R Acetoin [cytosol] + ADP [cytosol] + H+ [cytosol] + Phosphate [cytosol] | several | - | k141_22_9 or (k141_39_119 and k141_39_20 and k141_39_22) | -
Acetoin efflux  via ABC system | R Acetoin [cytosol] + ATP [cytosol] + H2O [cytosol] -> R Acetoin [extracellular space] + ADP [cytosol] + H+ [cytosol] + Phosphate [cytosol] | several | - | k141_39_119 and k141_39_20 and k141_39_22 | -
Cadminum transport out via antiport | Cadmium [cytosol] + H+ [extracellular space] + Potassium [extracellular space] -> Cadmium [extracellular space] + H+ [cytosol] + Potassium [cytosol] | several | - | k141_4_28 | -
Potassium transport via uniport (facilitated diffusion) | Potassium [extracellular space] <-> Potassium [cytosol] | several | - | k141_0_53 | -
Ammonium transport out via K+ antiport | Potassium [cytosol] + Ammonium [extracellular space] -> Potassium [extracellular space] + Ammonium [cytosol] | several | - | k141_17_94 | -
Potassium ABC transporter | ATP [cytosol] + H2O [cytosol] + Potassium [extracellular space] -> ADP [cytosol] + H+ [cytosol] + Potassium [cytosol] + Phosphate [cytosol] | several | 3.6.3.10, 3.6.3.12 | k141_33_49 or k141_33_50 or (k141_33_49 and k141_33_50) or (k141_33_48 and k141_33_49 and k141_33_50) | -
Zinc transport out via antiport | H+ [extracellular space] + Potassium [extracellular space] + Zinc [cytosol] -> H+ [cytosol] + Potassium [cytosol] + Zinc [extracellular space] | several | - | k141_4_28 | -
Zinc transport via ABC system | ATP [cytosol] + H2O [cytosol] + Zinc [extracellular space] -> ADP [cytosol] + H+ [cytosol] + Phosphate [cytosol] + Zinc [cytosol] | several | 3.6.3.5 | k141_13_30 or k141_15_1 or k141_17_68 or k141_39_119 or k141_39_159 | -
Cobalt (Co+2) transport via diffusion (extracellular to cytoplasm) | Co2+ [cytosol] <-> Co2+ [extracellular space] | several | - | k141_63_53 | -
Cobalt transport via ABC system | ATP [cytosol] + Co2+ [extracellular space] + H2O [cytosol] -> ADP [cytosol] + Co2+ [cytosol] + H+ [cytosol] + Phosphate [cytosol] | several | - | k141_13_34 or k141_31_73 or k141_39_87 | -
Copper transport via ABC system | ATP [cytosol] + Copper [extracellular space] + H2O [cytosol] -> ADP [cytosol] + Copper [cytosol] + H+ [cytosol] + Phosphate [cytosol] | several | 3.6.3.4 | k141_17_68 | -
Copper export via ATPase | ATP [cytosol] + Copper [cytosol] + H2O [cytosol] -> ADP [cytosol] + Copper [extracellular space] + H+ [cytosol] + Phosphate [cytosol] | several | 3.6.3.4 | k141_17_68 | -
Magnesium transport via ABC system | ATP [cytosol] + H2O [cytosol] + Magnesium [extracellular space] -> ADP [cytosol] + H+ [cytosol] + Magnesium [cytosol] + Phosphate [cytosol] | several | 3.6.3.2 | k141_63_53 | -
Magnesium transport in/out via permease (no H+) | Magnesium [cytosol] <-> Magnesium [extracellular space] | several | - | k141_38_27 or k141_63_53 | -
Manganese transport via ABC system | ATP [cytosol] + H2O [cytosol] + Manganese [extracellular space] -> ADP [cytosol] + H+ [cytosol] + Manganese [cytosol] + Phosphate [cytosol] | several | 3.6.3.35 | k141_39_119 or k141_39_159 or k141_56_60 | -
T0034b | ATP [cytosol] + H2O [cytosol] + Manganese [cytosol] -> ADP [cytosol] + H+ [cytosol] + Manganese [extracellular space] + Phosphate [cytosol] | several | 3.6.3.35 | k141_39_159 | -
Manganese transport in via proton symport | H+ [extracellular space] + Manganese [extracellular space] -> H+ [cytosol] + Manganese [cytosol] | several | - | k141_18_2 | -
Mn2t | 2 H+ [extracellular space] + Manganese [cytosol] -> 2 H+ [cytosol] + Manganese [extracellular space] | several | - | k141_18_2 | -
Molybdate transport via ABC system | ATP [cytosol] + H2O [cytosol] + Molybdate [extracellular space] -> ADP [cytosol] + H+ [cytosol] + Molybdate [cytosol] + Phosphate [cytosol] | several | 3.6.3.29 | k141_31_79 | -
T06232b | ATP [cytosol] + H2O [cytosol] + Molybdate [cytosol] -> ADP [cytosol] + H+ [cytosol] + Molybdate [extracellular space] + Phosphate [cytosol] | several | 3.6.3.29 | k141_31_79 | -
D-ribose transport via ABC system | ATP [cytosol] + H2O [cytosol] + D-Ribose [extracellular space] -> ADP [cytosol] + H+ [cytosol] + Phosphate [cytosol] + D-Ribose [cytosol] | several | 3.6.3.17 | (k141_17_83 and k141_46_47) or (k141_17_83 and k141_54_2) or (k141_30_42 and k141_31_65) or (k141_30_42 and k141_31_66) or (k141_30_42 and k141_31_63 and k141_31_65) or (k141_30_42 and k141_31_63 and k141_31_66) or (k141_31_63 and k141_31_64 and k141_31_66) or (k141_18_11 and k141_30_29 and k141_46_47 and k141_54_2) | -
D ribose transport out via ABC system | ATP [cytosol] + H2O [cytosol] + D-Ribose [cytosol] -> ADP [cytosol] + H+ [cytosol] + Phosphate [cytosol] + D-Ribose [extracellular space] | several | - | k141_30_42 and k141_31_63 and k141_31_66 | -

Genes: k141_17_70, k141_30_103, k141_22_9, k141_39_119, k141_39_20, k141_39_22, k141_46_12, k141_20_34, k141_31_105, k141_31_51, k141_30_11, k141_30_12, k141_30_13, k141_30_14, k141_18_11, k141_20_41, k141_20_46, k141_46_46, k141_30_104, k141_66_24, k141_31_73, k141_54_7, k141_23_4, k141_4_28, k141_15_5, k141_47_70, k141_63_113, k141_30_59, k141_47_36, k141_2_16, k141_46_69, k141_66_6, k141_63_53, k141_13_34, k141_39_87, k141_31_107, k141_17_68, k141_46_16, k141_63_115, k141_63_116, k141_63_153, k141_47_81, k141_15_1, k141_31_79, k141_39_160, k141_62_9, k141_17_113, k141_30_47, k141_31_95, k141_30_96, k141_31_63, k141_39_180, k141_4_7, k141_17_83, k141_46_47, k141_54_2, k141_30_29, k141_20_33, k141_31_106, k141_31_52, k141_31_108, k141_31_53, k141_46_2, k141_63_114, k141_20_50, k141_20_51, k141_64_15, k141_30_67, k141_56_48, k141_30_68, k141_63_123, k141_33_49, k141_33_50, k141_33_48, k141_0_53, k141_39_4, k141_11_13, k141_36_13, k141_2_17, k141_64_29, k141_2_18, k141_38_27, k141_39_159, k141_56_60, k141_18_2, k141_17_94, k141_63_155, k141_30_175, k141_64_28, k141_64_30, k141_64_31, k141_47_31, k141_18_16, k141_17_82, k141_30_42, k141_31_65, k141_31_66, k141_31_64, k141_63_156, k141_41_60, k141_31_86, k141_13_30, k141_47_46, k141_47_25, k141_47_51, k141_30_41

Subsystem: Transport